One subsystem of 1384484.3 (emmamglass/ProbioticsAndWomensHealth), a genome-scale metabolic model of Adlercreutzia equolifaciens DSM 19450: 8 reactions and 7 genes.
The model file names no subsystems; reactions are grouped by the subsystem or pathway that their identifiers have in BiGG, VMH, KEGG or MetaCyc, so a group may be only a fragment of its pathway.
The model names genes by KEGG entries, such as arn:CGK93_10245. These are probably homologs, not this organism's own genes.

reaction | equation | compartment | EC | gene rule | PMID
GTP 7,8-8,9-dihydrolase (diphosphate-forming) | 3 H2O + GTP -> 2,5-Diamino-6-(5'-phosphoribosylamino)-4-pyrimidineone + PPi + Formate + 3 H+ | cytosol | 3.5.4.25 | arn:CGK93_10245 or aeq:AEQU_0787 | -
2,5-Diamino-6-hydroxy-4-(5-phosphoribosylamino)-pyrimidine 2-aminohydrolase | H2O + H+ + 2,5-Diamino-6-(5'-phosphoribosylamino)-4-pyrimidineone -> 5-Amino-6--5-phosphoribosylaminouracil + NH3 | cytosol | 3.5.4.26 | aeq:AEQU_0785 | -
5-Amino-6-(5-Phosphoribitylamino)Uracil:Nadp+ 1'-Oxidoreductase | 5-Amino-6--5-phosphoribitylaminouracil + NADP <-> NADPH + H+ + 5-Amino-6--5-phosphoribosylaminouracil | cytosol | 1.1.1.193 | aeq:AEQU_0785 | -
3,4-Dihydroxy-2-butanone 4-phosphate synthase | D-Ribulose5-phosphate -> 3-4-dihydroxy-2-butanone4-phosphate + Formate + H+ | cytosol | 4.1.99.12 | aeq:AEQU_0787 | -
5-amino-6-(D-ribitylamino)uracil butanedionetransferase | 4--1-D-Ribitylamino-5-aminouracil + 3-4-dihydroxy-2-butanone4-phosphate -> 2 H2O + Phosphate + H+ + 6-7-Dimethyl-8--1-D-ribityllumazine | cytosol | 2.5.1.78 | aeq:AEQU_0788 | -
6,7-Dimethyl-8-(1-D-ribityl)lumazine:6,7-dimethyl-8-(1-D-ribityl) | 2 6-7-Dimethyl-8--1-D-ribityllumazine + H+ -> Riboflavin + 4--1-D-Ribitylamino-5-aminouracil | cytosol | 2.5.1.9 | aeq:AEQU_0786 | -
ATP:riboflavin 5'-phosphotransferase | ATP + Riboflavin <-> ADP + FMN | cytosol | 2.7.1.26 | aeq:AEQU_0969 or sbr:SY1_23010 | -
ATP:FMN adenylyltransferase | ATP + FMN -> PPi + FAD | cytosol | 2.7.7.2 | aeq:AEQU_0969 or sbr:SY1_23010 | -

Subsystem: Riboflavin metabolism